A KEGG organism pathway
Organism: Chlamydia trachomatis RC-J/953 (Prokaryotes > Bacteria > Chlamydiota > Chlamydia)
Derived from the reference map by orthology, which does not show that the pathway is active here.

Reaction sequence 1 (genes listed for only part of it):
1. GTP => 2,5-Diamino-6-(5-phospho-D-ribosylamino)pyrimidin-4(3H)-one. GTP + 4 H2O <=> Formate + 2,5-Diamino-6-(5-phospho-D-ribosylamino)pyrimidin-4(3H)-one + 2 Orthophosphate (R00425, EC 3.5.4.25). Catalysed by 3,4-dihydroxy 2-butanone 4-phosphate synthase / GTP cyclohydrolase II: CTRC953_03855.
2. 2,5-Diamino-6-(5-phospho-D-ribosylamino)pyrimidin-4(3H)-one => 5-Amino-6-(5'-phosphoribosylamino)uracil. 2,5-Diamino-6-(5-phospho-D-ribosylamino)pyrimidin-4(3H)-one + H2O <=> 5-Amino-6-(5'-phosphoribosylamino)uracil + Ammonia (R03459, EC 3.5.4.26). Catalysed by diaminohydroxyphosphoribosylaminopyrimidine deaminase / 5-amino-6-(5-phosphoribosylamino)uracil reductase: CTRC953_03850.
3. 5-Amino-6-(5'-phosphoribosylamino)uracil => 5-Amino-6-(5'-phospho-D-ribitylamino)uracil. 5-Amino-6-(5'-phospho-D-ribitylamino)uracil + NADP+ <=> 5-Amino-6-(5'-phosphoribosylamino)uracil + NADPH + H+ (R03458, EC 1.1.1.193). Catalysed by diaminohydroxyphosphoribosylaminopyrimidine deaminase / 5-amino-6-(5-phosphoribosylamino)uracil reductase: CTRC953_03850.
4. 5-Amino-6-(5'-phospho-D-ribitylamino)uracil => 5-Amino-6-(1-D-ribitylamino)uracil. Reaction R07280. No gene is listed for this step.
5. New starting compound: D-Ribulose 5-phosphate => L-3,4-Dihydroxybutan-2-one 4-phosphate. D-Ribulose 5-phosphate <=> L-3,4-Dihydroxybutan-2-one 4-phosphate + Formate (R07281, EC 4.1.99.12). Catalysed by 3,4-dihydroxy 2-butanone 4-phosphate synthase / GTP cyclohydrolase II: CTRC953_03855.
6. 5-Amino-6-(1-D-ribitylamino)uracil + L-3,4-Dihydroxybutan-2-one 4-phosphate => 6,7-Dimethyl-8-(D-ribityl)lumazine. 5-Amino-6-(1-D-ribitylamino)uracil + L-3,4-Dihydroxybutan-2-one 4-phosphate <=> 6,7-Dimethyl-8-(D-ribityl)lumazine + 2 H2O + Orthophosphate (R04457, EC 2.5.1.78). Catalysed by 6,7-dimethyl-8-ribityllumazine synthase: ribH (CTRC953_03860).
7. 6,7-Dimethyl-8-(D-ribityl)lumazine => Riboflavin. 2 6,7-Dimethyl-8-(D-ribityl)lumazine <=> Riboflavin + 5-Amino-6-(1-D-ribitylamino)uracil (R00066, EC 2.5.1.9). Catalysed by riboflavin synthase: CTRC953_02100.
8. Riboflavin => FMN. ATP + Riboflavin <=> ADP + FMN (R00549, EC 2.7.1.26). Catalysed by riboflavin kinase / FMN adenylyltransferase: CTRC953_00485.
9. FMN => FAD. ATP + FMN <=> Diphosphate + FAD (R00161, EC 2.7.7.2). Catalysed by riboflavin kinase / FMN adenylyltransferase: CTRC953_00485.

Further reactions:
Dimethylallyl phosphate + Reduced FMN => Prenylated FMNH2. Dimethylallyl phosphate + Reduced FMN <=> Prenylated FMNH2 + Orthophosphate (R11225, EC 2.5.1.129). Catalysed by flavin prenyltransferase: CTRC953_01130.

The pathway described above: Riboflavin metabolism - Chlamydia trachomatis RC-J/953
KEGG pathway cthj00740
Class: Metabolism > Metabolism of cofactors and vitamins
